AGORA2 Prevotella veroralis DSM 19559: Reactions with no subsystem
Organism: Prevotella veroralis DSM 19559
1 reaction.

reaction | equation | compartment | EC | gene rule | PMID
biomass285 | 0.0030965 10-Formyltetrahydrofolate + 0.0030965 2-Demethylmenaquinone 8 + 0.0030965 5-Methyltetrahydrofolate + 0.0030965 acyl carrier protein + 0.025011 Peptidoglycan polymer (n subunits) + 0.0030965 Adenosylcobalamin + 0.42793 L-alanine + 0.0030965 S-Adenosyl-L-methionine + 0.2467 L-arginine + 0.20083 L-asparagine + 0.20083 L-aspartate + 40.1102 ATP + 0.0030965 calcium(2+) + 0.0030965 Chloride + 0.010648 cardiolipin (tetraoctadecanoyl, n-C18:0) + 0.010648 cardiolipin (14-methyl-hexadecanoyl, anteiso-C17) + 0.010648 cardiolipin (15-methyl-hexadecanoyl, iso-C17) + 0.0030965 CoA + 0.0030965 Co2+ + 0.025011 core oligosaccharide lipid A + 0.084104 CTP + 0.0030965 Cu2+ + 0.076146 L-cysteine + 0.01865 dATP + 0.013394 dCTP + 0.013394 dGTP + DNA replication + 0.02504 dTDP-L-rhamnose + 0.01865 dTTP + 0.0030965 FAD + 0.0030965 Fe2+ + 0.0030965 Fe3+ + 0.21909 L-glutamine + 0.21909 L-glutamate + 0.50987 Glycine + 0.0030965 Reduced glutathione + 0.13541 GTP + 35.5403 H2O + 0.079264 L-histidine + 0.2418 L-isoleucine + 0.0030965 potassium + 0.02504 KDO(2)-lipid IV(A) with laurate + 0.37539 L-leucine + 0.28544 L-lysine + 0.1278 L-methionine + 0.0030965 magnesium + 0.0030965 Mn2+ + 0.0030965 Menaquinone 8 + 0.0030965 NAD+ + 0.0030965 NADP+ + 0.010648 phosphatidylethanolamine (dioctadecanoyl, n-C18:0) + 0.010648 Phosphatidylethanolamine (14-methyl-hexadecanoyl, anteiso-C17) + 0.010648 Phosphatidylethanolamine (15-methyl-hexadecanoyl, iso-C17) + 0.010648 Phosphatidylglycerol (dioctadecanoyl, n-C18:0) + 0.010648 Phosphatidylglycerol (14-methyl-hexadecanoyl, anteiso-C17) + 0.010648 Phosphatidylglycerol (15-methyl-hexadecanoyl, iso-C17) + 0.15452 L-phenylalanine + 0.0030965 Protoheme + 0.18435 L-proline + Protein biosynthesis + 0.0030965 Putrescine + 0.0030965 Pyridoxal 5-phosphate + 0.0030965 Ubiquinone-8 + 0.0030965 Riboflavin + RNA transcription + 0.17946 L-serine + 0.0030965 Siroheme + 0.0030965 sulfate + 0.0030965 Spermidine + 0.0030965 5,6,7,8-Tetrahydrofolate + 0.0030965 Thiamine diphosphate + 0.21107 L-threonine + 0.047202 L-tryptophan + 0.12068 L-tyrosine + 0.025011 Undecaprenyl diphosphate + 0.090832 UTP + 0.35223 L-valine + 0.0030965 Zinc => 0.025011 Peptidoglycan polymer (n-1 subunits) + 40 ADP + 0.0030965 apoprotein + Produced biomass + 0.0030965 Cobinamide + 0.0030965 5,6-Dimethylbenzimidazole + 40 H+ + 39.9969 phosphate + 0.48461 Diphosphate | cytoplasm | - | - | -